Transport in an organism or community that the file does not name
Subsystem of SRR9206197.asm1 (Gibbons-Lab/2021_microbiome_course_data), a genome-scale metabolic model of an organism or community that the file does not name. It holds 139 reactions and 92 genes.
The model file names no subsystems; reactions are grouped by the subsystem or pathway that their identifiers have in BiGG, VMH, KEGG or MetaCyc, so a group may be only a fragment of its pathway.

1. 2 Phosphoglycolate transport inout via proton symport (2PGLYCt6)
   2-Phosphoglycolate [extracellular space] + H+ [extracellular space] <=> 2-Phosphoglycolate [cytosol] + H+ [cytosol]

2. 3  AMP transport inout via proton symport (3AMPt6)
   3 AMP [extracellular space] + H+ [extracellular space] => 3 AMP [cytosol] + H+ [cytosol]

3. 3  CMP transport in via proton symport (3CMPt6)
   3 CMP [extracellular space] + H+ [extracellular space] => 3 CMP [cytosol] + H+ [cytosol]

4. 3 methylbutanoic acid transport H symport (3MBAt6)
   3 methylbutanoic acid [cytosol] + H+ [cytosol] <=> 3 methylbutanoic acid [extracellular space] + H+ [extracellular space]

5. 3  UMP transport in via proton symport (3UMPt6)
   3 UMP [extracellular space] + H+ [extracellular space] => 3 UMP [cytosol] + H+ [cytosol]

6. MNXR68734 (4HBAt)
   4-Hydroxy-benzyl alcohol [extracellular space] <=> 4-Hydroxy-benzyl alcohol [cytosol]

7. Trans-4-Hydroxy-L-proline transport (transport mechanism unknown - evidence from biolog data) (4HPRO_LT_Et)
   Trans 4 Hydroxy L proline [extracellular space] <=> Trans 4 Hydroxy L proline [cytosol]

8. 5 Methylthio D ribose transport inout via proton symport (5MTRt2)
   5-Methylthio-D-ribose [extracellular space] + H+ [extracellular space] => 5-Methylthio-D-ribose [cytosol] + H+ [cytosol]

9. L-alanine transport via ABC system (ALAabc)
   L-Alanine [extracellular space] + ATP [cytosol] + H2O [cytosol] => ADP [cytosol] + L-Alanine [cytosol] + H+ [cytosol] + Phosphate [cytosol]
   Genes: k141_163_61 or k141_42_14 or k141_68_6 or k141_71_138

10. L-arabinose transport via proton symport (ARBt2r)
   L-Arabinose [extracellular space] + H+ [extracellular space] => L-Arabinose [cytosol] + H+ [cytosol]
   Genes: k141_49_66

11. L asparagine reversible transport via proton symport (ASNt2r)
   L-Asparagine [extracellular space] + H+ [extracellular space] => L-Asparagine [cytosol] + H+ [cytosol]
   Genes: k141_76_7

12. Arsenite transport via diffusion (extracellular to cytoplasm) (ASO3tex_1)
   Arsenite [cytosol] <=> Arsenite [extracellular space]

13. L-aspartate transport via ABC system (ASPabc), EC 3.6.3.21
   L-Aspartate [extracellular space] + ATP [cytosol] + H2O [cytosol] => ADP [cytosol] + L-Aspartate [cytosol] + H+ [cytosol] + Phosphate [cytosol]
   Genes: k141_163_61 or k141_42_14 or k141_68_8 or k141_71_138 or k141_98_56

14. L aspartate reversible transport via proton symport (ASPt2r)
   L-Aspartate [extracellular space] + H+ [extracellular space] => L-Aspartate [cytosol] + H+ [cytosol]
   Genes: k141_76_7

15. Biotin ABC transporter (BTNt)
   ATP [cytosol] + Biotin [extracellular space] + H2O [cytosol] => ADP [cytosol] + Biotin [cytosol] + H+ [cytosol] + Phosphate [cytosol]
   Genes: k141_11_21

16. Calcium efflux  via ABC system (CA2abc1), EC 3.6.3.8
   ATP [cytosol] + Calcium [cytosol] + H2O [cytosol] => ADP [cytosol] + Calcium [extracellular space] + H+ [cytosol] + Phosphate [cytosol]
   Genes: k141_41_26

17. Cytochrome c peroxidase (CCPpp)
   2 Ferrocytochrome c C42H53FeN8O6S2 [cytosol] + Hydrogen peroxide [periplasm] => 2 Ferricytochrome c C42H52FeN8O6S2 [cytosol] + 2 H2O [periplasm]
   Genes: k141_20_50

18. Cadmium transport out via ABC system (CD2abc1), EC 3.6.3.3, 3.6.3.46
   ATP [cytosol] + Cadmium [cytosol] + H2O [cytosol] => ADP [cytosol] + Cadmium [extracellular space] + H+ [cytosol] + Phosphate [cytosol]
   Genes: k141_70_3

19. Choline transport via ABC system (CHLabc)
   ATP [cytosol] + Choline [extracellular space] + H2O [cytosol] => ADP [cytosol] + Choline [cytosol] + H+ [cytosol] + Phosphate [cytosol]
   Genes: k141_153_7 or (k141_153_7 and k141_24_135)

20. Choline sulfate transport in via ABC system (CHOLSabc_1)
   ATP [cytosol] + Choline sulfate [extracellular space] + H2O [cytosol] => ADP [cytosol] + Choline sulfate [cytosol] + H+ [cytosol] + Phosphate [cytosol]
   Genes: k141_153_7

21. MNXR1163 (CHSTEROLt_1)
   ATP [cytosol] + Chsterol c [extracellular space] + H2O [cytosol] => ADP [cytosol] + Chsterol c [cytosol] + H+ [cytosol] + Phosphate [cytosol]
   Genes: k141_68_7

22. COAt
   CoA [extracellular space] <=> CoA [cytosol]

23. L-carnitine transport via ABC system (CRNabc)
   ATP [cytosol] + L-Carnitine [extracellular space] + H2O [cytosol] => ADP [cytosol] + L-Carnitine [cytosol] + H+ [cytosol] + Phosphate [cytosol]
   Genes: k141_153_7

24. L-cysteine transport via ABC system (CYSabc), EC 3.6.3.21
   ATP [cytosol] + L-Cysteine [extracellular space] + H2O [cytosol] => ADP [cytosol] + L-Cysteine [cytosol] + H+ [cytosol] + Phosphate [cytosol]
   Genes: k141_163_61 or k141_42_14 or k141_71_138

25. Major Facilitator(MFS) TCDB:2.A.1.14.6 (Clt)
   Chloride [extracellular space] <=> Chloride [cytosol]
   Genes: k141_68_109

26. D-alanine transport via proton symport (DALAt2r)
   D-Alanine [extracellular space] + H+ [extracellular space] => D-Alanine [cytosol] + H+ [cytosol]
   Genes: k141_7_29

27. Dodecanoate transport via proton symport (DDCAt2pp)
   Dodecanoate (n-C12:0) [periplasm] + H+ [periplasm] => Dodecanoate (n-C12:0) [cytosol] + H+ [cytosol]

28. 5-Deoxy-D-ribose transport by diffusion (DRIBtex_1)
   5'-deoxyribose [cytosol] => 5'-deoxyribose [extracellular space]

29. D-serine transport via proton symport (DSERt2)
   H+ [extracellular space] + D-Serine [extracellular space] => H+ [cytosol] + D-Serine [cytosol]
   Genes: k141_7_29

30. 1-deoxy-d-xyluose transport (DXYLUDtex)
   1-deoxy-D-xylulose [extracellular space] <=> 1-deoxy-D-xylulose [periplasm]

31. Iron (II) transport via ABC system (FE2abc)
   ATP [cytosol] + Fe2+ [extracellular space] + H2O [cytosol] => ADP [cytosol] + Fe2+ [cytosol] + H+ [cytosol] + Phosphate [cytosol]
   Genes: k141_102_10 or k141_162_263 or k141_162_264 or k141_99_2 or (k141_143_8 and k141_162_264)

32. Iron (III) transport via ABC system (FE3abc), EC 3.6.3.30
   ATP [cytosol] + Iron (Fe3+) [extracellular space] + H2O [cytosol] => ADP [cytosol] + Iron (Fe3+) [cytosol] + H+ [cytosol] + Phosphate [cytosol]
   Genes: k141_11_6 or k141_143_9 or k141_162_263 or k141_162_264 or k141_36_20 or (k141_143_9 and k141_162_263) or (k141_162_263 and k141_162_264) or (k141_162_263 and k141_36_20)

33. Iron  III  dicitrate transport via ABC system (FEDCabc)
   ATP [cytosol] + 2 Citrate [extracellular space] + Iron (Fe3+) [extracellular space] + H2O [cytosol] => ADP [cytosol] + 2 Citrate [cytosol] + Iron (Fe3+) [cytosol] + H+ [cytosol] + Phosphate [cytosol]
   Genes: k141_162_264 or k141_16_18 or k141_24_90 or k141_36_20 or (k141_143_8 and k141_162_264) or (k141_143_8 and k141_36_20)

34. D-fructose transport in via proton symport (periplasm) (FRUt3)
   D-Fructose [periplasm] + H+ [periplasm] => D-Fructose [cytosol] + H+ [cytosol]
   Genes: k141_71_436

35. D-galactonate transport via proton symport, reversible (GALCTNt2r)
   D-Galactonate [extracellular space] + H+ [extracellular space] => D-Galactonate [cytosol] + H+ [cytosol]
   Genes: k141_78_156

36. Galactarate transport in via proton symport (GALCTRt2)
   D Galactarate [extracellular space] + H+ [extracellular space] => D Galactarate [cytosol] + H+ [cytosol]

37. Galactitol transport via PEP:Pyr PTS (GALTpts)
   Galactitol [extracellular space] + Phosphoenolpyruvate [cytosol] => Galactitol 1-phosphate [cytosol] + Pyruvate [cytosol]
   Genes: k141_108_33

38. D-galacturonate transport via proton symport, reversible (GALURt2r)
   D-Galacturonate [extracellular space] + H+ [extracellular space] => D-Galacturonate [cytosol] + H+ [cytosol]
   Genes: k141_108_36

39. D galactose transport in via proton symport (GALt2)
   D-Galactose [extracellular space] + H+ [extracellular space] => D-Galactose [cytosol] + H+ [cytosol]
   Genes: k141_163_83 or k141_163_94 or k141_49_66

40. D gluconate transport via proton symport (GLCNt2ir)
   D Gluconate [extracellular space] + H+ [extracellular space] => D Gluconate [cytosol] + H+ [cytosol]

41. D-glucuronate transport via proton symport, reversible (GLCURt2r)
   D-Glucuronate [extracellular space] + H+ [extracellular space] => D-Glucuronate [cytosol] + H+ [cytosol]
   Genes: k141_108_36

42. L-glutamine transport via ABC system (GLNabc), EC 3.6.3.21
   ATP [cytosol] + L-Glutamine [extracellular space] + H2O [cytosol] => ADP [cytosol] + L-Glutamine [cytosol] + H+ [cytosol] + Phosphate [cytosol]
   Genes: k141_163_61 or k141_24_43 or k141_42_14 or k141_71_138 or k141_98_56

43. Glucan transport via ATP transporter (GLUCAN2abc)
   ATP [cytosol] + Beta-1,3/1,4-glucan (Barley, n=6, Glc beta1->3,4 Glc) [extracellular space] + H2O [cytosol] => ADP [cytosol] + Beta-1,3/1,4-glucan (Barley, n=6, Glc beta1->3,4 Glc) [cytosol] + H+ [cytosol] + Phosphate [cytosol]

44. Glucan transport via ATP transporter (GLUCANabc)
   ATP [cytosol] + Beta-1,3/1,4-glucan (Barley, n=4, Glc beta1->3,4 Glc) [extracellular space] + H2O [cytosol] => ADP [cytosol] + Beta-1,3/1,4-glucan (Barley, n=4, Glc beta1->3,4 Glc) [cytosol] + H+ [cytosol] + Phosphate [cytosol]

45. L-glutamate transport via ABC system (GLUabc), EC 3.6.3.21
   ATP [cytosol] + L-Glutamate [extracellular space] + H2O [cytosol] => ADP [cytosol] + L-Glutamate [cytosol] + H+ [cytosol] + Phosphate [cytosol]
   Genes: k141_163_61 or k141_42_14 or k141_68_8 or k141_71_138 or k141_71_157 or k141_98_56

46. Glycine betaine transport via ABC system (GLYBabc)
   ATP [cytosol] + Glycine betaine [extracellular space] + H2O [cytosol] => ADP [cytosol] + Glycine betaine [cytosol] + H+ [cytosol] + Phosphate [cytosol]
   Genes: k141_153_7 or (k141_153_6 and k141_153_7) or (k141_153_7 and k141_24_135) or (k141_153_5 and k141_153_6 and k141_153_7)

47. Glycerol-3-phosphate : phosphate antiporter (GLYC3Pt6)
   Glycerol 3-phosphate [extracellular space] + Phosphate [cytosol] => Glycerol 3-phosphate [cytosol] + Phosphate [extracellular space]
   Genes: k141_78_156

48. Glycine transport via ABC system (GLYabcpp)
   ATP [cytosol] + Glycine [periplasm] + H2O [cytosol] => ADP [cytosol] + Glycine [cytosol] + H+ [cytosol] + Phosphate [cytosol]
   Genes: k141_68_298 or k141_98_56

49. Glutathione transport (GTHRDt2_1)
   ATP [cytosol] + Reduced glutathione [extracellular space] + H2O [cytosol] => ADP [cytosol] + Reduced glutathione [cytosol] + H+ [cytosol] + Phosphate [cytosol]
   Genes: k141_163_61 or k141_98_56

50. H2s transport (diffusion) (H2St1)
   Hydrogen sulfide [cytosol] <=> Hydrogen sulfide [extracellular space]
   Genes: none (spontaneous)

51. Bicarbonate transport via ABC (HCO3abc)
   ATP [cytosol] + H2O [cytosol] + Bicarbonate [extracellular space] => ADP [cytosol] + H+ [cytosol] + Bicarbonate [cytosol] + Phosphate [cytosol]
   Genes: k141_24_30

52. Heme transport via ABC system (HEMEti), EC 3.6.3.41
   ATP [cytosol] + H2O [cytosol] + Protoheme [extracellular space] => ADP [cytosol] + H+ [cytosol] + Protoheme [cytosol] + Phosphate [cytosol]
   Genes: k141_143_8

53. THIA Transport (HIAt)
   3-[(3aS,4S,5R,7aS)-5-hydroxy-7a-methyl-1-oxo-octahydro-1H-indene-4-carboxylate [extracellular space] <=> 3-[(3aS,4S,5R,7aS)-5-hydroxy-7a-methyl-1-oxo-octahydro-1H-indene-4-carboxylate [cytosol]

54. L-histidine transport via ABC system (HISabc), EC 3.6.3.21
   ATP [cytosol] + H2O [cytosol] + L-Histidine [extracellular space] => ADP [cytosol] + H+ [cytosol] + L-Histidine [cytosol] + Phosphate [cytosol]
   Genes: k141_163_61 or k141_42_14 or k141_68_8 or k141_71_138

55. Hydroxymethl pyrimidine phosphate ABC transport (HMPPtr)
   4-Amino-5-hydroxymethyl-2-methylpyrimidine [extracellular space] + ATP [cytosol] + H2O [cytosol] => 4-Amino-5-hydroxymethyl-2-methylpyrimidine [cytosol] + ADP [cytosol] + H+ [cytosol] + Phosphate [cytosol]
   Genes: k141_150_7

56. Na+/succinate symporter (HMR_9610)
   Sodium [extracellular space] + Succinate [extracellular space] => Sodium [cytosol] + Succinate [cytosol]
   Genes: k141_65_3

57. Ydroxyphenylacetate transport in via proton symporter (HPACt2r)
   4-Hydroxyphenylacetate [extracellular space] + H+ [extracellular space] => 4-Hydroxyphenylacetate [cytosol] + H+ [cytosol]

58. L-isoleucine transport via ABC system (ILEabc)
   ATP [cytosol] + H2O [cytosol] + L-Isoleucine [extracellular space] => ADP [cytosol] + H+ [cytosol] + L-Isoleucine [cytosol] + Phosphate [cytosol]
   Genes: k141_163_61 or k141_42_14 or k141_68_6 or k141_71_138

59. Inositol transport in via ABC transport (INSTabc)
   ATP [cytosol] + H2O [cytosol] + Myo-Inositol [extracellular space] => ADP [cytosol] + H+ [cytosol] + Myo-Inositol [cytosol] + Phosphate [cytosol]
   Genes: k141_71_90

60. Inositol transport in via proton symport (INSTt2)
   H+ [extracellular space] + Myo-Inositol [extracellular space] => H+ [cytosol] + Myo-Inositol [cytosol]
   Genes: k141_163_94 or k141_49_66 or k141_4_1

61. Cysteate transport via ABC system (LCYSTabc)
   L-Cysteate [extracellular space] + ATP [cytosol] + H2O [cytosol] => L-Cysteate [cytosol] + ADP [cytosol] + H+ [cytosol] + Phosphate [cytosol]
   Genes: k141_68_245

62. L-leucine transport via ABC system (LEUabc)
   ATP [cytosol] + H2O [cytosol] + L-Leucine [extracellular space] => ADP [cytosol] + H+ [cytosol] + L-Leucine [cytosol] + Phosphate [cytosol]
   Genes: k141_163_61 or k141_42_14 or k141_68_6 or k141_71_138

63. L-leucine transport in via sodium symport (LEUt4rpp)
   L-Leucine [periplasm] + Sodium [periplasm] <=> L-Leucine [cytosol] + Sodium [cytosol]

64. Lipoate transport via proton symport (LIPOPBt)
   H+ [extracellular space] + Lipoate [extracellular space] => H+ [cytosol] + Lipoate [cytosol]
   Genes: k141_42_28

65. Laminoribiose transport via ABC-transporter (LMN2abc)
   ATP [cytosol] + H2O [cytosol] + Laminaribiose [extracellular space] => ADP [cytosol] + H+ [cytosol] + Laminaribiose [cytosol] + Phosphate [cytosol]

66. D-Malate transport (transport mechanism unknown - evidence from biolog data) (MAL_D_Et)
   D-Malate [extracellular space] <=> D-Malate [cytosol]

67. L malate reversible transport via proton symport (MALt2r)
   H+ [extracellular space] + L-Malate [extracellular space] => H+ [cytosol] + L-Malate [cytosol]
   Genes: k141_76_7

68. Namalate symporter (MALt4)
   L-Malate [extracellular space] + Sodium [extracellular space] => L-Malate [cytosol] + Sodium [cytosol]
   Genes: k141_65_3

69. Mannotetraose transport via ABC transporter (MANTTRabc)
   ATP [cytosol] + H2O [cytosol] + Mannotetraose [extracellular space] => ADP [cytosol] + H+ [cytosol] + Mannotetraose [cytosol] + Phosphate [cytosol]

70. L methionine R oxide transport via ABC system (METSRabc)
   ATP [cytosol] + H2O [cytosol] + L methionine R oxide [extracellular space] => ADP [cytosol] + H+ [cytosol] + L methionine R oxide [cytosol] + Phosphate [cytosol]
   Genes: k141_153_7 or k141_157_11

71. L methionine S oxide transport via ABC system (METSabc)
   ATP [cytosol] + H2O [cytosol] + L Methionine S oxide [extracellular space] => ADP [cytosol] + H+ [cytosol] + L Methionine S oxide [cytosol] + Phosphate [cytosol]
   Genes: k141_153_7 or k141_157_11

72. L-methionine transport via ABC system (METabc)
   ATP [cytosol] + H2O [cytosol] + L-Methionine [extracellular space] => ADP [cytosol] + H+ [cytosol] + L-Methionine [cytosol] + Phosphate [cytosol]
   Genes: k141_120_24 or k141_153_7 or k141_157_11 or k141_163_61 or k141_24_135 or k141_42_14 or k141_71_138

73. Na+/fumarate symporter (MFUMt8)
   Fumarate [extracellular space] + Sodium [extracellular space] => Fumarate [cytosol] + Sodium [cytosol]
   Genes: k141_65_3

74. Methanesulfonate transport via ABC system (MSO3abc)
   ATP [cytosol] + H2O [cytosol] + Methanesulfonate [extracellular space] => ADP [cytosol] + H+ [cytosol] + Methanesulfonate [cytosol] + Phosphate [cytosol]
   Genes: k141_68_245

75. NADH: quinone oxidoreductas, NQR-type (NADHNQR)
   4 H+ [cytosol] + Sodium [cytosol] + NADH [cytosol] + Ubiquinone-8 [cytosol] => 3 H+ [periplasm] + Sodium [periplasm] + NAD+ [cytosol] + Ubiquinol-8 [cytosol]
   Genes: k141_68_210 and k141_68_211 and k141_68_212 and k141_68_214

76. Potassium/sodium symport system (periplasm) (NAKt2pp)
   Potassium [periplasm] + Sodium [periplasm] => Potassium [cytosol] + Sodium [cytosol]
   Genes: k141_134_3

77. Potassium transport via uniport (facilitated diffusion) (Kt1)
   Potassium [extracellular space] <=> Potassium [cytosol]
   Genes: k141_7_40

78. NAKtr
   Potassium [cytosol] + Sodium [extracellular space] => Potassium [extracellular space] + Sodium [cytosol]
   Genes: k141_160_7

79. Potassium ABC transporter (Kabc), EC 3.6.3.10, 3.6.3.12
   ATP [cytosol] + H2O [cytosol] + Potassium [extracellular space] => ADP [cytosol] + H+ [cytosol] + Potassium [cytosol] + Phosphate [cytosol]
   Genes: k141_4_21 or k141_75_1 or k141_75_2 or (k141_75_1 and k141_75_2) or (k141_75_1 and k141_75_2 and k141_75_3)

80. Sodium proton antiporter (H:NA is 2) (NAt3_2)
   2 H+ [extracellular space] + Sodium [cytosol] => 2 H+ [cytosol] + Sodium [extracellular space]
   Genes: k141_108_81 or k141_130_21 or (k141_130_21 and k141_78_107)

81. Ammonia ireversible transport (periplasm) (NH4tpp_1)
   H+ [periplasm] + Ammonium [periplasm] => H+ [cytosol] + Ammonium [cytosol]
   Genes: k141_65_8

82. OXAt_1
   Oxalate [extracellular space] <=> Oxalate [cytosol]

83. PIMEtr
   Pimelate [extracellular space] => Pimelate [cytosol]

84. Phosphate transport via ABC system (PIabc), EC 3.6.3.27
   ATP [cytosol] + H2O [cytosol] + Phosphate [extracellular space] => ADP [cytosol] + H+ [cytosol] + 2 Phosphate [cytosol]
   Genes: k141_134_34 or k141_60_14 or k141_60_15 or k141_60_16 or k141_60_17 or (k141_60_14 and k141_60_15) or (k141_60_14 and k141_60_16) or (k141_60_14 and k141_60_15 and k141_60_16) or (k141_60_14 and k141_60_15 and k141_60_17) or (k141_60_14 and k141_60_16 and k141_60_17) or (k141_60_14 and k141_60_15 and k141_60_16 and k141_60_17)

85. Phosphate transport in/out via three Na+ symporter (PIt7)
   3 Sodium [extracellular space] + Phosphate [extracellular space] => 3 Sodium [cytosol] + Phosphate [cytosol]
   Genes: k141_41_13

86. Inorganic diphosphatase (sodium translocation) (PPANA)
   H2O [cytosol] + Sodium [cytosol] + Diphosphate [cytosol] => H+ [cytosol] + Sodium [extracellular space] + 2 Phosphate [cytosol]
   Genes: k141_157_6

87. Diphosphate transport in via ABC system (PPIabc)
   ATP [cytosol] + H2O [cytosol] + Diphosphate [extracellular space] => ADP [cytosol] + H+ [cytosol] + Phosphate [cytosol] + Diphosphate [cytosol]
   Genes: k141_60_14 and k141_60_16 and k141_60_17

88. Diphosphate transporter, (PPItex)
   H+ [extracellular space] + Diphosphate [extracellular space] => H+ [cytosol] + Diphosphate [cytosol]
   Genes: k141_134_34

89. L-proline transport via ABC system (PROabc)
   ATP [cytosol] + H2O [cytosol] + L-Proline [extracellular space] => ADP [cytosol] + H+ [cytosol] + Phosphate [cytosol] + L-Proline [cytosol]
   Genes: k141_163_61 or k141_42_14 or k141_71_138 or (k141_153_6 and k141_153_7) or (k141_153_5 and k141_153_6 and k141_153_7)

90. Putrescine transport via ABC system (PTRCabc), EC 3.6.3.31
   ATP [cytosol] + H2O [cytosol] + Putrescine [extracellular space] => ADP [cytosol] + H+ [cytosol] + Phosphate [cytosol] + Putrescine [cytosol]
   Genes: k141_11_6 or (k141_11_4 and k141_11_6) or (k141_11_5 and k141_11_6) or (k141_11_3 and k141_11_4 and k141_11_6) or (k141_11_3 and k141_11_4 and k141_11_5 and k141_11_6)

91. Agmatine/putrescine antiporter (periplasm) (AGMPTRCtpp)
   Agmatine [periplasm] + Putrescine [cytosol] <=> Agmatine [cytosol] + Putrescine [periplasm]

92. Raffinose transport in via proton symport (RAFFINt2)
   H+ [extracellular space] + Raffinose [extracellular space] => H+ [cytosol] + Raffinose [cytosol]

93. Riboflavin transport in via proton symport (RIBFLVt2)
   H+ [extracellular space] + Riboflavin C17H20N4O6 [extracellular space] => H+ [cytosol] + Riboflavin C17H20N4O6 [cytosol]
   Genes: k141_11_21

94. SALCt
   Salicylate [extracellular space] <=> Salicylate [cytosol]

95. L-serine transport via ABC system (periplasm) (SERabcpp)
   ATP [cytosol] + H2O [cytosol] + L-Serine [periplasm] => ADP [cytosol] + H+ [cytosol] + Phosphate [cytosol] + L-Serine [cytosol]
   Genes: k141_68_298

96. SKMt2
   H+ [extracellular space] + Shikimate [extracellular space] => H+ [cytosol] + Shikimate [cytosol]

97. Siderophore Mediated Iron Acquisition: Staphyloferrin A transport via ABC (SMIA1abc)
   ATP [cytosol] + H2O [cytosol] + Iron bound extracellular staphyloferrin B [extracellular space] => ADP [cytosol] + Fe2+ [cytosol] + H+ [cytosol] + Phosphate [cytosol] + Staphyloferrin B [cytosol]
   Genes: k141_162_264

98. STFRNBt
   Staphyloferrin B [cytosol] => Staphyloferrin B [extracellular space]

99. Siderophore Mediated Iron Acquisition: Staphyloferrin B transport via ABC (SMIA2abc)
   ATP [cytosol] + H2O [cytosol] + Iron bound extracellular staphyloferrin A [extracellular space] => ADP [cytosol] + Fe2+ [cytosol] + H+ [cytosol] + Phosphate [cytosol] + Staphyloferrin A [cytosol]
   Genes: k141_143_8 and k141_162_264

100. Siderophore Mediated Iron Acquisition: Staphyloferrin A export (SMIA1Eabc)
   ATP [cytosol] + H2O [cytosol] + Staphyloferrin A [cytosol] => ADP [cytosol] + H+ [cytosol] + Phosphate [cytosol] + Staphyloferrin A [extracellular space]
   Genes: k141_162_264

101. Sulfate transport in via proton symport (SO4t2)
   H+ [extracellular space] + Sulfate [extracellular space] => H+ [cytosol] + Sulfate [cytosol]
   Genes: k141_90_67

102. Spermidine transport via ABC system (SPMDabc), EC 3.6.3.31
   ATP [cytosol] + H2O [cytosol] + Spermidine [extracellular space] => ADP [cytosol] + H+ [cytosol] + Phosphate [cytosol] + Spermidine [cytosol]
   Genes: k141_11_4 or k141_11_6 or (k141_11_4 and k141_11_6) or (k141_11_5 and k141_11_6) or (k141_11_3 and k141_11_4 and k141_11_6) or (k141_11_3 and k141_11_4 and k141_11_5 and k141_11_6)

103. Sulfate transport via ABC system (SULabc), EC 3.6.3.25
   ATP [cytosol] + H2O [cytosol] + Sulfate [extracellular space] => ADP [cytosol] + H+ [cytosol] + Phosphate [cytosol] + Sulfate [cytosol]
   Genes: k141_68_8 or k141_90_67

104. Sulfur diffusion (St)
   Sulfur [extracellular space] <=> Sulfur [cytosol]
   Genes: none (spontaneous)

105. D-tartrate transport (transport mechanism unknown - evidence from biolog data) (TARTR_D_Et)
   D-tartrate [extracellular space] <=> D-tartrate [cytosol]

106. Taurine transport via ABC system (TAURabc), EC 3.6.3.36
   ATP [cytosol] + H2O [cytosol] + Taurine [extracellular space] => ADP [cytosol] + H+ [cytosol] + Phosphate [cytosol] + Taurine [cytosol]
   Genes: k141_120_32 or k141_68_245

107. Thiamine transport via ABC system (THMabc)
   ATP [cytosol] + H2O [cytosol] + Thiamin [extracellular space] => ADP [cytosol] + H+ [cytosol] + Phosphate [cytosol] + Thiamin [cytosol]
   Genes: k141_150_7

108. Urate permease (URATEt_1)
   H+ [extracellular space] + Urate [extracellular space] => H+ [cytosol] + Urate [cytosol]
   Genes: k141_100_121 or k141_7_26

109. Uracil transport in via proton symport (URAt2)
   H+ [extracellular space] + Uracil [extracellular space] => H+ [cytosol] + Uracil [cytosol]
   Genes: k141_100_121 or k141_7_26

110. L-valine transport via ABC system (VALabc)
   ATP [cytosol] + H2O [cytosol] + L-Valine [extracellular space] => ADP [cytosol] + H+ [cytosol] + Phosphate [cytosol] + L-Valine [cytosol]
   Genes: k141_163_61 or k141_42_14 or k141_68_6 or k141_71_138

111. Xanthine transport in via proton symport (XANt2)
   H+ [extracellular space] + Xanthine [extracellular space] => H+ [cytosol] + Xanthine [cytosol]
   Genes: k141_100_121 or k141_7_26

112. Xylotriose ABC transport (XYL3abc)
   ATP [cytosol] + H2O [cytosol] + Xylotriose [extracellular space] => ADP [cytosol] + H+ [cytosol] + Phosphate [cytosol] + Xylotriose [cytosol]
   Genes: k141_24_30

113. Oligo-xylan ABC transport (XYLANabc)
   ATP [cytosol] + H2O [cytosol] + Xylan (4 backbone units, 1 glcur side chain) [extracellular space] => ADP [cytosol] + H+ [cytosol] + Phosphate [cytosol] + Xylan (4 backbone units, 1 glcur side chain) [cytosol]
   Genes: k141_24_30

114. Xylobiose ABC transport (XYLBabc)
   ATP [cytosol] + H2O [cytosol] + Xylobiose [extracellular space] => ADP [cytosol] + H+ [cytosol] + Phosphate [cytosol] + Xylobiose [cytosol]
   Genes: k141_24_30

115. D-xylose transport via ABC system (XYLabc)
   ATP [cytosol] + H2O [cytosol] + D-Xylose [extracellular space] => ADP [cytosol] + H+ [cytosol] + Phosphate [cytosol] + D-Xylose [cytosol]
   Genes: k141_24_30 or k141_65_27

116. D-xylose transport in via proton symport (XYLt2)
   H+ [extracellular space] + D-Xylose [extracellular space] => H+ [cytosol] + D-Xylose [cytosol]
   Genes: k141_163_94 or k141_49_66

117. Zinc transport via ABC system (ZNabc), EC 3.6.3.5
   ATP [cytosol] + H2O [cytosol] + Zinc [extracellular space] => ADP [cytosol] + H+ [cytosol] + Phosphate [cytosol] + Zinc [cytosol]
   Genes: k141_163_72 or k141_36_20 or k141_49_142 or k141_70_3 or (k141_35_132 and k141_36_20)

118. Facilitated diffusion (r0963)
   Folate [extracellular space] => Folate [cytosol]
   Genes: k141_11_21

119. Acetoin transport via ABC system (ACTNabc)
   R Acetoin [extracellular space] + ATP [cytosol] + H2O [cytosol] => R Acetoin [cytosol] + ADP [cytosol] + H+ [cytosol] + Phosphate [cytosol]
   Genes: k141_120_24 or (k141_100_113 and k141_11_21)

120. Acetoin efflux  via ABC system (ACTNabc1)
   R Acetoin [cytosol] + ATP [cytosol] + H2O [cytosol] => R Acetoin [extracellular space] + ADP [cytosol] + H+ [cytosol] + Phosphate [cytosol]
   Genes: k141_100_113 and k141_11_21

121. Cobalt (Co+2) transport via diffusion (extracellular to cytoplasm) (COBALTt5)
   Co2+ [cytosol] <=> Co2+ [extracellular space]
   Genes: k141_157_2 or k141_33_19

122. Cobalt transport via ABC system (COabc)
   ATP [cytosol] + Co2+ [extracellular space] + H2O [cytosol] => ADP [cytosol] + Co2+ [cytosol] + H+ [cytosol] + Phosphate [cytosol]
   Genes: k141_111_15 or k141_42_14 or k141_49_142 or k141_68_245

123. Copper transport via ABC system (Cuabc), EC 3.6.3.4
   ATP [cytosol] + Copper [extracellular space] + H2O [cytosol] => ADP [cytosol] + Copper [cytosol] + H+ [cytosol] + Phosphate [cytosol]
   Genes: k141_68_192

124. Copper export via ATPase (Cut1), EC 3.6.3.4
   ATP [cytosol] + Copper [cytosol] + H2O [cytosol] => ADP [cytosol] + Copper [extracellular space] + H+ [cytosol] + Phosphate [cytosol]
   Genes: k141_68_192

125. LACLt2
   L-Lactate [extracellular space] <=> L-Lactate [cytosol]
   Genes: k141_24_57

126. Malate HNa lactate antiporter (MALt10)
   2 H+ [extracellular space] + L-Lactate [cytosol] + L-Malate [extracellular space] + Sodium [cytosol] => 2 H+ [cytosol] + L-Lactate [extracellular space] + L-Malate [cytosol] + Sodium [extracellular space]
   Genes: k141_78_107

127. D-methionine transport via ABC system (METDabc)
   ATP [cytosol] + H2O [cytosol] + D-Methionine [extracellular space] => ADP [cytosol] + H+ [cytosol] + D-Methionine [cytosol] + Phosphate [cytosol]
   Genes: k141_120_24 or k141_153_7 or k141_157_11 or k141_24_135 or (k141_153_6 and k141_163_61)

128. Methionine antiporter (METte)
   H+ [extracellular space] + D-Methionine [cytosol] => H+ [cytosol] + D-Methionine [extracellular space]
   Genes: k141_104_18

129. Magnesium transport via ABC system (MG2abc), EC 3.6.3.2
   ATP [cytosol] + H2O [cytosol] + Magnesium [extracellular space] => ADP [cytosol] + H+ [cytosol] + Magnesium [cytosol] + Phosphate [cytosol]
   Genes: k141_157_2 or k141_71_52

130. Magnesium transport in/out via permease (no H+) (MGt5)
   Magnesium [cytosol] <=> Magnesium [extracellular space]
   Genes: k141_108_101 or k141_157_2 or k141_33_19 or k141_7_38

131. Manganese transport via ABC system (MNabc), EC 3.6.3.35
   ATP [cytosol] + H2O [cytosol] + Manganese [extracellular space] => ADP [cytosol] + H+ [cytosol] + Manganese [cytosol] + Phosphate [cytosol]
   Genes: k141_150_7 or k141_36_20 or (k141_35_132 and k141_36_20)

132. Mn2t
   2 H+ [extracellular space] + Manganese [cytosol] => 2 H+ [cytosol] + Manganese [extracellular space]
   Genes: k141_95_59

133. Manganese transport in via proton symport (MNt2)
   H+ [extracellular space] + Manganese [extracellular space] => H+ [cytosol] + Manganese [cytosol]
   Genes: k141_95_59

134. Molybdate transport via ABC system (MOBDabc), EC 3.6.3.29
   ATP [cytosol] + H2O [cytosol] + Molybdate [extracellular space] => ADP [cytosol] + H+ [cytosol] + Molybdate [cytosol] + Phosphate [cytosol]
   Genes: k141_124_21 or k141_99_2

135. T06232b (MOBDabc_rev), EC 3.6.3.29
   ATP [cytosol] + H2O [cytosol] + Molybdate [cytosol] => ADP [cytosol] + H+ [cytosol] + Molybdate [extracellular space] + Phosphate [cytosol]
   Genes: k141_99_2

136. Nickel transport via ABC system (NIabc), EC 3.6.3.24
   ATP [cytosol] + H2O [cytosol] + Nickel [extracellular space] => ADP [cytosol] + H+ [cytosol] + Nickel [cytosol] + Phosphate [cytosol]
   Genes: k141_24_135

137. Nickel transport in/out via permease(noH+) (NIt5)
   Nickel [cytosol] <=> Nickel [extracellular space]
   Genes: k141_33_19

138. D-ribose transport via ABC system (RIBabc), EC 3.6.3.17
   ATP [cytosol] + H2O [cytosol] + D-Ribose [extracellular space] => ADP [cytosol] + H+ [cytosol] + Phosphate [cytosol] + D-Ribose [cytosol]
   Genes: k141_157_11 or k141_65_27

139. D ribose transport out via ABC system (RIBabc1)
   ATP [cytosol] + H2O [cytosol] + D-Ribose [cytosol] => ADP [cytosol] + H+ [cytosol] + Phosphate [cytosol] + D-Ribose [extracellular space]
   Genes: k141_157_11

Genes: k141_120_24, k141_100_113, k141_11_21, k141_163_61, k141_42_14, k141_68_6, k141_71_138, k141_49_66, k141_76_7, k141_68_8, k141_98_56, k141_41_26, k141_20_50, k141_70_3, k141_153_7, k141_24_135, k141_68_7, k141_157_2, k141_33_19, k141_111_15, k141_49_142, k141_68_245, k141_68_109, k141_68_192, k141_7_29, k141_102_10, k141_162_263, k141_162_264, k141_99_2, k141_143_8, k141_11_6, k141_143_9, k141_36_20, k141_16_18, k141_24_90, k141_71_436, k141_78_156, k141_108_33, k141_108_36, k141_163_83, k141_163_94, k141_24_43, k141_71_157, k141_153_6, k141_153_5, k141_68_298, k141_24_30, k141_150_7, k141_65_3, k141_71_90, k141_4_1, k141_4_21, k141_75_1, k141_75_2, k141_75_3, k141_7_40, k141_24_57, k141_42_28, k141_78_107, k141_157_11, k141_104_18, k141_71_52, k141_108_101, k141_7_38, k141_35_132, k141_95_59, k141_124_21, k141_68_210, k141_68_211, k141_68_212, k141_68_214, k141_134_3, k141_160_7, k141_108_81, k141_130_21, k141_65_8, k141_134_34, k141_60_14, k141_60_15, k141_60_16, k141_60_17, k141_41_13, k141_157_6, k141_11_4, k141_11_5, k141_11_3, k141_65_27, k141_90_67, k141_120_32, k141_100_121, k141_7_26, k141_163_72